SRR22360825_bin.2 (ParkinsonLab/Chicken_microbiome): inosine 5'-phosphate degradation
Organism: an organism or community that the file does not name
11 reactions and 1 gene.

- Phosphate + Adenosine <-> Adenine + Ribose 1-phosphate in the cytosol. Adenosine:phosphate alpha-D-ribosyltransferase (EC 2.4.2.1), encoded by k141_141960_3310_2621.
- Phosphate + Deoxyadenosine <-> Adenine + deoxyribose-1-phosphate in the cytosol. Deoxyadenosine:orthophosphate ribosyltransferase (EC 2.4.2.1), encoded by k141_141960_3310_2621.
- Phosphate + Deoxyguanosine <-> Guanine + deoxyribose-1-phosphate in the cytosol. Deoxyguanosine:orthophosphate ribosyltransferase (EC 2.4.2.1), encoded by k141_141960_3310_2621.
- Phosphate + Guanosine <-> Ribose 1-phosphate + Guanine in the cytosol. guanosine:phosphate alpha-D-ribosyltransferase (EC 2.4.2.1), encoded by k141_141960_3310_2621.
- Phosphate + Inosine <-> Ribose 1-phosphate + HYXN in the cytosol. inosine:phosphate alpha-D-ribosyltransferase (EC 2.4.2.1), encoded by k141_141960_3310_2621.
- Phosphate + Deoxyinosine <-> HYXN + deoxyribose-1-phosphate in the cytosol. Deoxyinosine:orthophosphate ribosyltransferase (EC 2.4.2.1), encoded by k141_141960_3310_2621.
- Phosphate + Deoxyuridine <-> deoxyribose-1-phosphate + Uracil in the cytosol. deoxyuridine:orthophosphate 2-deoxy-D-ribosyltransferase (EC 2.4.2.1), encoded by k141_141960_3310_2621.
- Phosphate + Nebularine <-> Ribose 1-phosphate + Purine in the cytosol. purine-nucleoside:phosphate ribosyltransferase (EC 2.4.2.1), encoded by k141_141960_3310_2621.
- Phosphate + N-Ribosylnicotinamide -> H+ + Ribose 1-phosphate + Nicotinamide in the cytosol. N-Ribosylnicotinamide:orthophosphate ribosyltransferase (EC 2.4.2.1), encoded by k141_141960_3310_2621.
- Phosphate + Nicotinate D-ribonucleoside -> H+ + Ribose 1-phosphate + Niacin in the cytosol. Nicotinate D-ribonucleoside:orthophosphate ribosyltransferase (EC 2.4.2.1), encoded by k141_141960_3310_2621.
- Phosphate + Xanthosine -> Ribose 1-phosphate + XAN in the cytosol. Xanthosine:orthophosphate ribosyltransferase (EC 2.4.2.1), encoded by k141_141960_3310_2621.